One subsystem of iFF708 (Sophlechim/Modelagem-in-silico-de-plataformas-microbianas-em-escala-gen-mica), a genome-scale metabolic model of Saccharomyces cerevisiae S288C: 60 reactions and 14 genes.

1. Transport of L-serine, mitochondrial
   L-serine_C3H7NO3 [mitochondrion] <=> L-serine_C3H7NO3 [cytosol]

2. Mitochondrial oxaloacetate transport protein
   oxaloacetate_C4H4O5 [cytosol] <=> oxaloacetate_C4H4O5 [mitochondrion] + H(+) [mitochondrion]
   Genes: OAC1 [YKL120W]

3. Transport of dethiobiotin, mitochondrial
   dethiobiotin_C10H18N2O3 [cytosol] <=> dethiobiotin_C10H18N2O3 [mitochondrion]

4. Transport of 5,10-methylenetetrahydrofolate, mitochondrial
   5,10-methylenetetrahydrofolate_C20H23N7O6 [mitochondrion] <=> 5,10-methylenetetrahydrofolate_C20H23N7O6 [cytosol]

5. Transport of 3-isopropylmalate, mitochondrial
   3-isopropylmalate_C7H12O5 [mitochondrion] <=> 3-isopropylmalate_C7H12O5 [cytosol]

6. Transport of glycine, mitochondrial
   glycine_C2H5NO2 [mitochondrion] <=> glycine_C2H5NO2 [cytosol]

7. Transport of (R)-2-oxoisovalerate, mitochondrial
   3-methyl-2-oxobutanoate_C5H8O3 [cytosol] <=> 3-methyl-2-oxobutanoate_C5H8O3 [mitochondrion]

8. Transport of NH3, mitochondrial
   NH3_H3N [cytosol] <=> NH3_H3N [mitochondrion]

9. Transport of glutamate, mitochondrial
   hydroxide_H2O [mitochondrion] + L-glutamate_C5H9NO4 [cytosol] => glutamate_C5H9NO4 [mitochondrion]

10. Transport of glutamate, mitochondrial
   L-glutamate_C5H9NO4 [cytosol] <=> glutamate_C5H9NO4 [mitochondrion] + H(+) [mitochondrion]

11. Transport of ethanol, mitochondrial
   ethanol_C2H6O [cytosol] <=> ethanol_C2H6O [mitochondrion]

12. Transport of riboflavin, mitochondrial
   riboflavin_C17H20N4O6 [cytosol] <=> riboflavin_C17H20N4O6 [mitochondrion]

13. Transport of tetrahydrofolate, mitochondrial
   tetrahydrofolate_C19H23N7O6 [mitochondrion] <=> tetrahydrofolate_C19H23N7O6 [cytosol]

14. Transport of methane, mitochondrial
   methane_CH4 [cytosol] <=> methane_CH4 [mitochondrion]

15. Transport of 3-Carboxy-4-methyl-2-oxopentanoate, mitochondrial
   (2S)-2-isopropyl-3-oxosuccinate_C7H10O5 [mitochondrion] <=> (2S)-2-isopropyl-3-oxosuccinate_C7H10O5 [cytosol]

16. Mitochondrial ornithine carrier protein
   L-ornithine_C5H12N2O2 [cytosol] + H(+) [mitochondrion] <=> L-ornithine_C5H12N2O2 [mitochondrion]
   Genes: ORT1 [YOR130C]

17. Mitochondrial 2-oxodicarboxylate carrier 1
   citrate_C6H8O7 [cytosol] + 2-oxoglutarate_C5H6O5 [mitochondrion] <=> citrate_C6H8O7 [mitochondrion] + 2-oxoglutarate_C5H6O5 [cytosol]
   Genes: ODC1 [YPL134C]

18. Tricarboxylate transport protein
   citrate_C6H8O7 [cytosol] + malate_C4H6O5 [mitochondrion] <=> malate_C4H6O5 [cytosol] + citrate_C6H8O7 [mitochondrion]
   Genes: CTP1 [YBR291C]

19. Tricarboxylate transport protein
   citrate_C6H8O7 [cytosol] + isocitrate_C6H8O7 [mitochondrion] <=> citrate_C6H8O7 [mitochondrion] + isocitrate_C6H8O7 [cytosol]
   Genes: CTP1 [YBR291C]

20. Tricarboxylate transport protein
   citrate_C6H8O7 [cytosol] + phosphoenolpyruvate_C3H5O6P [mitochondrion] <=> citrate_C6H8O7 [mitochondrion] + phosphoenolpyruvate_C3H5O6P [cytosol]
   Genes: CTP1 [YBR291C]

21. Mitochondrial 2-oxodicarboxylate carrier 1
   2-oxoglutarate_C5H6O5 [mitochondrion] + malate_C4H6O5 [cytosol] <=> malate_C4H6O5 [mitochondrion] + 2-oxoglutarate_C5H6O5 [cytosol]
   Genes: ODC1 [YPL134C]

22. Mitochondrial dicarboxylate transporter
   phosphate_H3O4P [mitochondrion] + malate_C4H6O5 [cytosol] <=> malate_C4H6O5 [mitochondrion] + phosphate_H3O4P [cytosol]
   Genes: DIC1 [YLR348C]

23. Mitochondrial dicarboxylate transporter
   malate_C4H6O5 [cytosol] + succinate_C4H6O4 [mitochondrion] <=> malate_C4H6O5 [mitochondrion] + succinate_C4H6O4 [cytosol]
   Genes: DIC1 [YLR348C]

24. Mitochondrial dicarboxylate transporter
   phosphate_H3O4P [mitochondrion] + succinate_C4H6O4 [cytosol] => phosphate_H3O4P [cytosol] + succinate_C4H6O4 [mitochondrion]
   Genes: DIC1 [YLR348C]

25. Mitochondrial phosphate carrier protein
   phosphate_H3O4P [cytosol] <=> phosphate_H3O4P [mitochondrion] + H(+) [mitochondrion]
   Genes: MIR1 [YJR077C]

26. Mitochondrial phosphate carrier protein 2
   hydroxide_H2O [mitochondrion] + phosphate_H3O4P [cytosol] <=> phosphate_H3O4P [mitochondrion]
   Genes: PIC2 [YER053C]

27. Transport of malonate, mitochondrial
   phosphate_H3O4P [mitochondrion] + malonate_C3H4O4 [cytosol] <=> phosphate_H3O4P [cytosol] + malonate_C3H4O4 [mitochondrion]

28. ADP,ATP carrier protein 3
   phosphate_H3O4P [cytosol] + ATP_C10H16N5O13P3 [mitochondrion] + ADP_C10H15N5O10P2 [cytosol] => phosphate_H3O4P [mitochondrion] + ADP_C10H15N5O10P2 [mitochondrion] + H(+) [mitochondrion] + ATP_C10H16N5O13P3 [cytosol]
   Genes: AAC3 [YBR085W]

29. ADP,ATP carrier protein 1
   phosphate_H3O4P [cytosol] + ATP_C10H16N5O13P3 [mitochondrion] + ADP_C10H15N5O10P2 [cytosol] => phosphate_H3O4P [mitochondrion] + ADP_C10H15N5O10P2 [mitochondrion] + H(+) [mitochondrion] + ATP_C10H16N5O13P3 [cytosol]
   Genes: AAC1 [YMR056C]

30. ADP, ATP carrier protein 2
   phosphate_H3O4P [cytosol] + ATP_C10H16N5O13P3 [mitochondrion] + ADP_C10H15N5O10P2 [cytosol] => phosphate_H3O4P [mitochondrion] + ADP_C10H15N5O10P2 [mitochondrion] + H(+) [mitochondrion] + ATP_C10H16N5O13P3 [cytosol]
   Genes: PET9 [YBL030C]

31. Succinate/fumarate mitochondrial transporter
   fumarate_C4H4O4 [mitochondrion] + succinate_C4H6O4 [cytosol] => succinate_C4H6O4 [mitochondrion] + fumarate_C4H4O4 [cytosol]
   Genes: SFC1 [YJR095W]

32. Mitochondrial 2-oxodicarboxylate carrier 2
   2-oxoglutarate_C5H6O5 [mitochondrion] + oxaloglutarate_C7H8O7 [cytosol] <=> oxaloglutarate_C7H8O7 [mitochondrion] + 2-oxoglutarate_C5H6O5 [cytosol]
   Genes: ODC2 [YOR222W]

33. Mitochondrial 2-oxodicarboxylate carrier 1
   2-oxoglutarate_C5H6O5 [mitochondrion] + oxaloglutarate_C7H8O7 [cytosol] <=> oxaloglutarate_C7H8O7 [mitochondrion] + 2-oxoglutarate_C5H6O5 [cytosol]
   Genes: ODC1 [YPL134C]

34. Transport of adenine, mitochondrial
   adenine_C5H5N5 [cytosol] <=> adenine_C5H5N5 [mitochondrion]

35. Transport of L-proline, mitochondrial
   L-proline_C5H9NO2 [mitochondrion] <=> L-proline_C5H9NO2 [cytosol]

36. Transport of pantetheine 4'-phosphate, mitochondrial
   pantetheine 4'-phosphate_C11H23N2O7PS [cytosol] <=> pantetheine 4'-phosphate_C11H23N2O7PS [mitochondrion]

37. Transport of dihydrofolate, mitochondrial
   dihydrofolate_C19H21N7O6 [cytosol] <=> dihydrofolate_C19H21N7O6 [mitochondrion]

38. Transport of acetate, mitochondrial
   acetate_C2H4O2 [mitochondrion] <=> acetate_C2H4O2 [cytosol]

39. Transport of 5-phospho-alpha-D-ribose 1-diphosphate, mitochondrial
   5-phospho-alpha-D-ribose 1-diphosphate_C5H13O14P3 [cytosol] <=> 5-phospho-alpha-D-ribose 1-diphosphate_C5H13O14P3 [mitochondrion]

40. Transport of CMP, mitochondrial
   CMP_C9H14N3O8P [mitochondrion] <=> CMP_C9H14N3O8P [cytosol]

41. Transport of (S)-3-hydroxy-3-methylglutaryl-CoA, mitochondrial
   (S)-3-hydroxy-3-methylglutaryl-CoA_C27H44N7O20P3S [cytosol] <=> (S)-3-hydroxy-3-methylglutaryl-CoA_C27H44N7O20P3S [mitochondrion]

42. Transport of phosphatidate, mitochondrial
   phosphatidate_C5H7O8PR2 [cytosol] <=> phosphatidate_C5H7O8PR2 [mitochondrion]

43. Transport of (R)-mevalonate, mitochondrial
   (R)-mevalonate_C6H12O4 [cytosol] <=> (R)-mevalonate_C6H12O4 [mitochondrion]

44. Transport of L-threonine, mitochondrial
   L-threonine_C4H9NO3 [mitochondrion] <=> L-threonine_C4H9NO3 [cytosol]

45. Transport of sulfate, mitochondrial
   sulfate_H2O4S [cytosol] => sulfate_H2O4S [mitochondrion] + H(+) [mitochondrion]

46. Transport of 2-oxoadipate, mitochondrial
   2-oxoadipate_C6H8O5 [mitochondrion] => 2-oxoadipate_C6H8O5 [cytosol]

47. Transport of carnitine, mitochondrial
   carnitinium_C7H15NO3 [mitochondrion] => carnitinium_C7H15NO3 [cytosol]

48. Mitochondrial FAD carrier protein FLX1
   FAD_C27H33N9O15P2 [cytosol] + FMN_C17H21N4O9P [mitochondrion] => FAD_C27H33N9O15P2 [mitochondrion] + FMN_C17H21N4O9P [cytosol]
   Genes: FLX1 [YIL134W]

49. Transport of pyridine-2,3-dicarboxylate, mitochondrial
   quinolinate_C7H5NO4 [cytosol] <=> quinolinate_C7H5NO4 [mitochondrion]

50. Transport of O-acetylcarnitine, mitochondrial
   O-acetylcarnitine_C9H17NO4 [cytosol] => O-acetylcarnitine_C9H17NO4 [mitochondrion]

51. Transport of acetoacetate, mitochondrial
   acetoacetate_C4H6O3 [cytosol] <=> acetoacetate_C4H6O3 [mitochondrion]

52. Transport of S-adenosyl-L-methionine, mitochondrial
   S-adenosyl-L-methionine_C15H22N6O5S [cytosol] <=> S-adenosyl-L-methionine_C15H22N6O5S [mitochondrion]

53. Transport of 2-acetolactate, mitochondrial
   2-acetolactate_C5H8O4 [cytosol] <=> 2-acetolactate_C5H8O4 [mitochondrion]

54. Mitochondrial carnitine carrier
   carnitinium_C7H15NO3 [mitochondrion] + O-acetylcarnitine_C9H17NO4 [cytosol] => carnitinium_C7H15NO3 [cytosol] + O-acetylcarnitine_C9H17NO4 [mitochondrion]
   Genes: CRC1 [YOR100C]

55. Transport of O2, mitochondrial
   oxygen [cytosol] <=> oxygen [mitochondrion]

56. Transport of S-adenosyl-L-homocysteine, mitochondrial
   S-adenosyl-L-homocysteine_C14H20N6O5S [cytosol] <=> S-adenosyl-L-homocysteine_C14H20N6O5S [mitochondrion]

57. Transport of (R)-lactate, mitochondrial
   (R)-lactate_C3H6O3 [cytosol] <=> (R)-lactate_C3H6O3 [mitochondrion] + H(+) [mitochondrion]

58. Transport of 2-isopropylmalate, mitochondrial
   2-isopropylmalate_C7H12O5 [cytosol] <=> 2-isopropylmalate_C7H12O5 [mitochondrion]

59. Transport of CO2, mitochondrial
   CO2_CO2 [cytosol] <=> CO2_CO2 [mitochondrion]

60. Transport of pyruvate, mitochondrial
   pyruvate_C3H4O3 [cytosol] <=> H(+) [mitochondrion] + pyruvate_C3H4O3 [mitochondrion]

Genes: OAC1, MIR1, ORT1, PIC2, ODC1, CTP1, FLX1, DIC1, SFC1, AAC3, AAC1, CRC1, ODC2, PET9

Subsystem: Transport, mitochondrial